Cardiolipin Biosynthesis CL(i-14:0/i-20:0/i-21:0/22:0) (SMP0480148)

Organism: Homo sapiens
Category: Metabolite Pathway / Metabolic

Description:
Cardiolipin (CL) is an important component of the inner mitochondrial membrane where it constitutes about 20% of the total lipid composition. It is essential for the optimal function of numerous enzymes that are involved in mitochondrial energy metabolism (Wikipedia). Cardiolipin biosynthesis occurs mainly in the mitochondria, but there also exists an alternative synthesis route for CDP-diacylglycerol that takes place in the endoplasmic reticulum. This second route may supplement this pathway. All membrane-localized enzymes are coloured dark green in the image. First, dihydroxyacetone phosphate (or glycerone phosphate) from glycolysis is used by the cytosolic enzyme glycerol-3-phosphate dehydrogenase [NAD(+)] to synthesize sn-glycerol 3-phosphate. Second, the mitochondrial outer membrane enzyme glycerol-3-phosphate acyltransferase esterifies an acyl-group to the sn-1 position of sn-glycerol 3-phosphate to form 1-acyl-sn-glycerol 3-phosphate (lysophosphatidic acid or LPA). Third, the enzyme 1-acyl-sn-glycerol-3-phosphate acyltransferase converts LPA into phosphatidic acid (PA or 1,2-diacyl-sn-glycerol 3-phosphate) by esterifying an acyl-group to the sn-2 position of the glycerol backbone. PA is then transferred to the inner mitochondrial membrane to continue cardiolipin synthesis. Fourth, magnesium-dependent phosphatidate cytidylyltransferase catalyzes the conversion of PA into CDP-diacylglycerol. Fifth, CDP-diacylglycerol--glycerol-3-phosphate 3-phosphatidyltransferase synthesizes phosphatidylglycerophosphate (PGP). Sixth, phosphatidylglycerophosphatase and protein-tyrosine phosphatase dephosphorylates PGP to form phosphatidylglycerol (PG). Last, cardiolipin synthase catalyzes the synthesis of cardiolipin by transferring a phosphatidyl group from a second CDP-diacylglycerol to PG. It requires a divalent metal cation cofactor.

Proteins:
Glycerol-3-phosphate dehydrogenase [NAD(+)], cytoplasmic (GPD1, P21695); 1-Acyl-sn-glycerol-3-phosphate acyltransferase epsilon (AGPAT5, Q9NUQ2); Phosphatidate cytidylyltransferase 2 (CDS2, O95674); CDP-diacylglycerol--glycerol-3-phosphate 3-phosphatidyltransferase, mitochondrial (PGS1, Q32NB8); Phosphatidylglycerophosphatase and protein-tyrosine phosphatase 1 (PTPMT1, Q8WUK0); Cardiolipin synthase (CRLS1, Q9UJA2); Glycerol-3-phosphate acyltransferase

Genes in the diagram:
GPAM

Metabolites:
CDP-DG(i-14:0/i-20:0); Coenzyme A; Cytidine monophosphate; Cytidine triphosphate; Dihydroxyacetone phosphate; Glycerol 3-phosphate; Hydrogen Ion; Isoeicosanoyl-CoA; Isotetradecanoyl-CoA; LysoPA(i-14:0/0:0); NAD; NADH; PG(16:0/16:0); Phosphate; Pyrophosphate; Water

Reactions among these elements:
1. Dihydroxyacetone phosphate + NADH => Glycerol 3-phosphate + NAD; catalysed by Glycerol-3-phosphate dehydrogenase [NAD(+)], cytoplasmic (GPD1)
2. Isotetradecanoyl-CoA + Glycerol 3-phosphate => Coenzyme A + LysoPA(i-14:0/0:0); catalysed by Glycerol-3-phosphate acyltransferase (GPAM)

References:
PMID 16678169, PMID 21173190, PMID 22409430, PMID 24549054, PMID 7772607, PMID 14702039, PMID 17974005